. (ModelSEED/MicrobiomeNotebooks): Cysteine and methionine metabolism
Organism: Akkermansia muciniphila
13 reactions and 14 genes.
The model file names no subsystems; reactions are grouped by the subsystem or pathway that their identifiers have in BiGG, VMH, KEGG or MetaCyc, so a group may be only a fragment of its pathway.

1. acetyl-CoA:L-serine O-acetyltransferase (rxn00423_c0), EC 2.3.1.30
   Acetyl-CoA + L-Serine => CoA + O-Acetyl-L-serine  (cytosol)
   Genes: IKGMED_02735

2. O3-acetyl-L-serine:hydrogen-sulfide 2-amino-2-carboxyethyltransferase (rxn00649_c0), EC 2.5.1.47, 2.5.1.65
   H2S + O-Acetyl-L-serine => Acetate + L-Cysteine  (cytosol)
   Genes: IKGMED_06710 or IKGMED_10355

3. L-Cysteine:2-oxoglutarate aminotransferase (rxn00647_c0), EC 2.6.1.1, 2.6.1.3
   2-Oxoglutarate + L-Cysteine <=> L-Glutamate + Mercaptopyruvate  (cytosol)
   Genes: IKGMED_08175 or IKGMED_09030 or IKGMED_09140

4. L-Cysteate:2-oxoglutarate aminotransferase (rxn01757_c0), EC 2.6.1.1
   2-Oxoglutarate + L-Cysteate <=> L-Glutamate + 3-Sulfopyruvate  (cytosol)
   Genes: IKGMED_08175 or IKGMED_09030 or IKGMED_09140

5. O-Succinyl-L-homoserine succinate-lyase (adding cysteine) (rxn15395_c0), EC 2.5.1.48, 4.2.99.9
   L-Cysteine + O-Succinyl-L-homoserine => Succinate + H+ + (2R)-2-azaniumyl-4-{[(2R)-2-azaniumyl-2-carboxylatoethyl]sulfanyl}butanoate  (cytosol)
   Genes: IKGMED_04090 or IKGMED_10350

6. O4-succinyl-L-homoserine:hydrogen sulfide S-(3-amino-3-carboxypropyl)transferase (rxn05957_c0), EC 2.5.1.-, 2.5.1.48
   H2S + O-Succinyl-L-homoserine => Succinate + Homocysteine  (cytosol)
   Genes: IKGMED_04090 or IKGMED_10350

7. 5-Methyltetrahydrofolate:L-homocysteine S-methyltransferase (rxn00693_c0), EC 2.1.1.13
   Homocysteine + 5-Methyltetrahydrofolate <=> L-Methionine + Tetrahydrofolate  (cytosol)
   Genes: IKGMED_10105

8. ATP:L-methionine S-adenosyltransferase (rxn00126_c0), EC 2.5.1.6
   H2O + ATP + L-Methionine => Phosphate + PPi + S-Adenosyl-L-methionine + H+  (cytosol)
   Genes: IKGMED_05515

9. L-methionine:oxidized-thioredoxin S-oxidoreductase (rxn06077_c0), EC 1.8.4.13, 1.8.4.14
   H2O + L-Methionine + trdox <=> L-Methionine S-oxide + trdrd  (cytosol)
   Genes: IKGMED_04685

10. O-acetyl-L-homoserine acetate-lyase (L-homocysteine forming) (rxn06078_c0)
   H2S2O3 + O-Acetyl-L-homoserine + trdrd => Acetate + H+ + Sulfite + Homocysteine + trdox  (cytosol)
   Genes: IKGMED_04090 or IKGMED_10350

11. Acetyl-CoA:L-homoserine O-acetyltransferase (rxn01303_c0), EC 2.3.1.31
   Acetyl-CoA + L-Homoserine => CoA + O-Acetyl-L-homoserine  (cytosol)
   Genes: IKGMED_07920

12. O-acetyl-L-homoserine:hydrogen sulfide S-(3-amino-3-carboxypropyl)transferase (rxn00952_c0), EC 2.5.1.49, 4.2.99.10
   H2S + O-Acetyl-L-homoserine => Acetate + Homocysteine  (cytosol)
   Genes: IKGMED_04090 or IKGMED_10350

13. S-Adenosyl-L-homocysteine hydrolase (rxn00141_c0), EC 3.3.1.1
   H2O + S-Adenosyl-homocysteine => Homocysteine + Adenosine  (cytosol)
   Genes: IKGMED_04225 or IKGMED_05520